1965587.0 (lanl/friendlyNets), a genome-scale metabolic model of Anaeromassilibacillus sp. An200: subsystems with one or two reactions
The model file names no subsystems; reactions are grouped by the subsystem or pathway that their identifiers have in BiGG, VMH, KEGG or MetaCyc, so a group may be only a fragment of its pathway.

Benzoate degradation
- NADP + (S)-3-Hydroxybutyryl-CoA <=> NADPH + Acetoacetyl-CoA + H+ in the cytosol. (S)-3-Hydroxybutanoyl-CoA:NADP+ oxidoreductase (EC 1.1.1.157), encoded by WP_087240756.1.
- 4-Carboxymuconolactone + H+ => 3-oxoadipate-enol-lactone + CO2 in the cytosol. 4-Carboxymuconolactone carboxy-lyase (EC 4.1.1.44), encoded by WP_087242991.1.

Lysine degradation
- L-Lysine + H+ => CO2 + Cadaverine in the cytosol. L-lysine carboxy-lyase (cadaverine-forming) (EC 4.1.1.18), encoded by WP_087240796.1.
- 2-Oxo-6-aminocaproate => delta1-Piperideine-2-carboxylate + H2O + H+ in the cytosol. 6-Amino-2-oxohexanoate cyclation, no gene assigned.

S-adenosyl-L-methionine cycle I
- S-Ribosylhomocysteine => Homocysteine + 4-5-dihydroxy-2-3-pentanedione in the cytosol. S-ribosylhomocysteine lyase (EC 4.4.1.21), encoded by WP_087239840.1.

Methane metabolism
- D-fructose-6-phosphate + ATP => D-fructose-1,6-bisphosphate + ADP + H+ in the cytosol. ATP:D-fructose-6-phosphate 1-phosphotransferase (EC 2.7.1.11), encoded by WP_087240944.1 or WP_087240918.1.
- D-fructose-1,6-bisphosphate <=> Glycerone-phosphate + Glyceraldehyde3-phosphate in the cytosol. D-fructose-1,6-bisphosphate D-glyceraldehyde-3-phosphate-lyase (glycerone-phosphate-forming) (EC 4.1.2.13), encoded by WP_087241844.1 or WP_087237410.1.

(aminomethyl)phosphonate degradation
- H2O + PPi => 2 Phosphate + H+ in the cytosol. diphosphate phosphohydrolase (EC 3.6.1.1), encoded by WP_087241179.1.

D-arabinose degradation II
- D-Arabinose <=> D-Ribulose in the cytosol. D-arabinose aldose-ketose-isomerase (EC 5.3.1.3), encoded by WP_087238765.1.

Taurine and hypotaurine metabolism
- ATP + Acetate <=> Acetylphosphate + ADP in the cytosol. ATP:acetate phosphotransferase (EC 2.7.2.1, 2.7.2.15), encoded by WP_087239463.1.

2-deoxy-D-glucose 6-phosphate degradation
- 2-Deoxy-D-gluconate + NAD <=> 3-Dehydro-2-deoxy-D-gluconate + NADH + H+ in the cytosol. 2-deoxy-D-gluconate 3-dehydrogenase (EC 1.1.1.125), encoded by WP_087241978.1.

Fatty Acid Degradation
- 2 Acetyl-CoA <=> CoA + Acetoacetyl-CoA in the cytosol. Acetyl-CoA:acetyl-CoA C-acetyltransferase (EC 2.3.1.9), encoded by WP_087240760.1 or WP_087240760.1.

Steroid hormone biosynthesis
- Estrone 3-sulfate + H2O <=> Sulfate + Estrone + H+ in the cytosol. Estrone 3-sulfate sulfohydrolase (EC 3.1.6.1, 3.1.6.2), encoded by WP_087238147.1 or WP_087242181.1 or WP_087238753.1 or WP_087242179.1.

L-lysine biosynthesis I
- L-Aspartate4-semialdehyde + Pyruvate => Dihydrodipicolinate + 2 H2O + H+ in the cytosol. L-Aspartate-4-semialdehyde hydro-lyase (adding pyruvate and cyclizing) (EC 4.2.1.52), encoded by WP_087237821.1.

Riboflavin metabolism
- Riboflavin + ATP => FMN + ADP + H+ in the cytosol. ATP:riboflavin 5'-phosphotransferase (EC 2.7.1.26), encoded by WP_087240024.1.
- ATP + FMN => FAD + PPi in the cytosol. ATP:FMN adenylyltransferase (EC 2.7.7.2), encoded by WP_087240024.1.

Carbon fixation in photosynthetic organisms
- Sedoheptulose 1,7-bisphosphate <=> D-Erythrose4-phosphate + Glycerone-phosphate in the cytosol. Sedoheptulose 1,7-bisphosphate D-glyceraldehyde-3-phosphate-lyase (EC 4.1.2.-, 4.1.2.13), encoded by WP_087241844.1 or WP_087237410.1.
- D-fructose-6-phosphate + Glyceraldehyde3-phosphate <=> D-Xylulose5-phosphate + D-Erythrose4-phosphate in the cytosol. D-Fructose 6-phosphate:D-glyceraldehyde-3-phosphate glycolaldehyde transferase (EC 2.2.1.1), encoded by WP_087239142.1 or WP_087241149.1 or WP_087238794.1 or WP_087238797.1 or WP_087239140.1.

Aminobenzoate degradation
- Benzamide + H2O => Benzoate + NH3 in the cytosol. Acylamide aminohydrolase (EC 3.5.1.4), encoded by WP_140401150.1.

choline-O-sulfate degradation
- Choline sulfate + H2O => Sulfate + H+ + Choline in the cytosol. Choline sulfate sulfohydrolase (EC 3.1.6.6), encoded by WP_087240248.1 or WP_087238756.1 or WP_162611441.1.

Nitrogen metabolism
- H2O + NAD + NH3 <=> Hydroxylamine + NADH + 2 H+ in the cytosol. ammonia:NAD+ oxidoreductase (EC 1.7.1.10, 1.7.99.1), encoded by WP_087237646.1.
- Carbamate + 2 H+ => CO2 + NH3 in the cytosol. carbamate hydro-lyase (EC 3.5.1.110, 4.2.1.104), no gene assigned.

rubber biosynthesis
- Farnesyldiphosphate + Isopentenyldiphosphate => trans,trans,cis-Geranylgeranyl diphosphate + PPi + H+ in the cytosol. Farnesyl diphosphate:Isopentenyl diphosphate farnesyl cistransferase (EC 2.5.1.-), encoded by WP_087237760.1.

Glutathione metabolism
- H2O + Cys-Gly <=> Glycine + L-Cysteine in the cytosol. L-cysteinylglycine dipeptidase (EC 3.4.11.1, 3.4.11.2, 3.4.11.23), encoded by WP_087238177.1 or WP_087237127.1 or WP_162611315.1 or WP_087240904.1.

adenosylcobalamin biosynthesis II (aerobic)
- S-Adenosyl-L-methionine + UroporphyrinogenIII <=> Precorrin 1 + S-Adenosyl-homocysteine + H+ in the cytosol. S-adenosyl-L-methionine:uroporphyrinogen-III C-methyltransferase (EC 2.1.1.107), encoded by WP_087242641.1.
- S-Adenosyl-L-methionine + Precorrin 1 <=> S-Adenosyl-homocysteine + Precorrin 2 in the cytosol. S-adenosyl-L-methionine:precorrin-1 C-methyltransferase (EC 2.1.1.107), encoded by WP_087242641.1.

D-Alanine metabolism
- L-Alanine <=> D-Alanine in the cytosol. alanine racemase (EC 5.1.1.1), encoded by WP_087242207.1 or WP_087238368.1 or WP_087239564.1.
- ATP + 2 D-Alanine => ADP + Phosphate + H+ + Ala-Ala in the cytosol. D-AlanineD-Alanine ligase (ADP-forming) (EC 6.3.2.4), encoded by WP_087242623.1 or WP_087237384.1 or WP_087239560.1.

aerobic respiration I (cytochrome c)
- NADH + H+ + Ubiquinone-8 => NAD + Ubiquinol-8 in the cytosol. dihydronicotinamide adenine dinucleotide-coenzyme Q reductase (EC 1.6.5.2, 1.6.5.3, 1.6.5.9), encoded by WP_087237916.1.

ophiobolin F biosynthesis
- Geranylgeranyl diphosphate + Isopentenyldiphosphate => pendp + PPi + H+ in the cytosol. geranylgeranyl-diphosphate:isopentenyl-diphosphate transtransferase (EC 2.5.1.81), encoded by WP_087241695.1.

Sulfur metabolism
- 3-phosphoadenylylsulfate + trdrd => Adenosine 3-5-bisphosphate + H+ + Sulfite + trdox in the cytosol. adenosine 3',5'-bisphosphate,sulfite:oxidized-thioredoxin oxidoreductase (3'-phosphoadenosine-5'-phosphosulfate -forming) (EC 1.8.4.8), encoded by WP_087237479.1.

Styrene degradation
- Acrylamide + H2O => Acrylate + NH3 in the cytosol. AMID5 (EC 3.5.1.4), encoded by WP_140401150.1.

beta-Alanine metabolism
- beta-Alanine + NADH + 2 H+ <=> 3-Aminopropanal + H2O + NAD in the cytosol. 3-aminopropanal:NAD+ oxidoreductase (EC 1.2.1.-, 1.2.1.19, 1.2.1.3), encoded by WP_087240180.1.

9-decynoate biosynthesis
- Decanoate + ATP + ACP => PPi + AMP + H+ + Decanoyl-ACP in the cytosol. acyl-[acyl-carrier-protein] synthetase  (n-C10:0) (EC 6.2.1.20), encoded by WP_087240782.1 or WP_087237952.1 or WP_087241243.1.

Tryptophan metabolism
- Indole-3-acetamide + H2O => Indoleacetate + NH3 in the cytosol. Indole-3-acetamide amidohydrolase (EC 3.5.1.4), encoded by WP_140401150.1.
- 2-Amino-3-carboxymuconate semialdehyde => Quinolinate + H2O in the cytosol. rxn02989, no gene assigned.

sedoheptulose bisphosphate bypass
- ATP + Sedoheptulose7-phosphate => ADP + H+ + Sedoheptulose 1,7-bisphosphate in the cytosol. ATP:Sedoheptulose 7-phosphate 1-phosphotransferase (EC 2.7.1.11), encoded by WP_087240944.1 or WP_087240918.1.

Folate biosynthesis
- Dihydropteroate + ATP + L-Glutamate => ADP + Phosphate + H+ + Dihydrofolate in the cytosol. 7,8-dihydropteroate:L-glutamate ligase (ADP-forming) (EC 6.3.2.12, 6.3.2.17), encoded by WP_242969533.1 and WP_242969533.1.
- ATP + L-Glutamate + Tetrahydrofolate => THF-L-glutamate + ADP + Phosphate + H+ in the cytosol. Tetrahydrofolate:L-glutamate gamma-ligase (ADP-forming) (EC 6.3.2.17), encoded by WP_242969533.1.

thiamine diphosphate biosynthesis I (E. coli)
- (2R,5Z)-4-methyl-5-[2-(phosphonatooxy)ethylidene]-2,5-dihydro-1,3-thiazole-2-carboxylate + 2 H+ + 4-Amino-2-methyl-5-diphosphomethylpyrimidine => CO2 + PPi + Thiamine phosphate in the cytosol. thiamin phosphate synthase (EC 2.5.1.3), encoded by WP_087239698.1.

methylerythritol phosphate pathway I
- 1-Hydroxy-2-methyl-2-butenyl 4-diphosphate + Oxidized-flavodoxins + H2O <=> Reduced-flavodoxins + 2 H+ + 2-C-methyl-D-erythritol2-4-cyclodiphosphate in the cytosol. rxn43581_c0 (EC 1.17.7.3), encoded by WP_087237761.1.

superpathway of fucose and rhamnose degradation
- 6-deoxy-alpha-L-galactopyranose <=> 6-deoxy-beta-L-galactopyranose in the cytosol. RXN0-5298 (EC 5.1.3.-, 5.1.3.29), encoded by WP_087241427.1 or WP_087238768.1.

glycogen degradation I
- Phosphate + Maltotetraose => Glucose-1-phosphate + Amylotriose in the cytosol. maltodextrin phosphorylase (EC 2.4.1.1), encoded by WP_087239540.1 or WP_206424059.1.

L-lysine degradation VII
- H2O2 + 2-Oxo-6-aminocaproate => 5-Aminopentanoate + H2O + CO2 in the cytosol. RXN-8243, no gene assigned.

poly(ribitol phosphate) wall teichoic acid biosynthesis I (B. subtilis)
- UDP-N-acetyl-D-mannosamine + Undecaprenyl diphospho N-acetyl-glucosamine => N-Acetyl-beta-D-mannosaminyl-1,4-N-acetyl-D- glucosaminyldiphosphoundecaprenol + UDP in the cytosol. UDP-N-acetyl-D-mannosamine:N-acetyl-beta-D-glucosaminyldiphosphoundecaprenol beta-1,4-N-acetylmannosaminyltransferase (EC 2.4.1.187), no gene assigned.

enterobacterial common antigen biosynthesis
- UDP-N-acetylglucosamine + Undecaprenylphosphate => UMP + Undecaprenyl diphospho N-acetyl-glucosamine in the cytosol. UDP-N-acetyl-D-glucosamine:undecaprenyl-phosphate N-acetyl-D-glucosamine phosphotransferase (EC 2.7.8.33), no gene assigned.

trehalose biosynthesis I
- UDP + Trehalose 6-phosphate => UDP-glucose + D-glucose-6-phosphate in the cytosol. UDPglucose:D-glucose-6-phosphate 1-alpha-D-glucosyltransferase (EC 2.4.1.15), no gene assigned.

pyridoxal 5'-phosphate biosynthesis II
- L-Glutamine + ribose-5-phosphate + Glyceraldehyde3-phosphate => 3 H2O + Phosphate + Pyridoxal phosphate + L-Glutamate + H+ in the cytosol. pyridoxal 5'-phosphate synthase (glutamine hydrolyzing) (EC 4.3.3.6), no gene assigned.

UDP-N-acetylmuramoyl-pentapeptide biosynthesis III (meso-diaminopimelate containing)
- ATP + L-Glutamate + UDP-N-acetylmuramoyl-L-alanine => UDP-N-acetyl-alpha-D-muramoyl-L-alanyl-L-glutamate + ADP + Phosphate + H+ in the cytosol. rxn47267_c0 (EC 6.3.2.aa), no gene assigned.
- H2O + ATP + UDP-N-acetyl-alpha-D-muramoyl-L-alanyl-L-glutamate => PPi + AMP + 2 H+ + UDP-N-acetylmuramoyl-L-alanyl-D-glutamate in the cytosol. rxn41387_c0 (EC 5.1.1.e), no gene assigned.

L-histidine degradation V
- Pyruvate + L-Histidine => L-Alanine in the cytosol. rxn45106_c0 (EC 2.6.1.58), no gene assigned.

L-methionine biosynthesis I
- Dehydroalanine => 2-iminiopropanoate in the cytosol. rxn41492_c0, no gene assigned.
- H2O + 2-iminiopropanoate => NH3 + Pyruvate in the cytosol. rxn44493_c0, no gene assigned.

L-cysteine degradation II
- L-Cysteine => H+ + H2S + Dehydroalanine in the cytosol. rxn47875_c0, no gene assigned.

ATP biosynthesis
- ADP [cytosol] + Phosphate [cytosol] + 4 H+ [extracellular space] => H2O [cytosol] + ATP [cytosol] + 3 H+ [cytosol]. coupling factors (F0, F1 and CF1) (EC 3.6.3.14, 7.1.2.2), no gene assigned.